One subsystem of AGORA2 Campylobacter jejuni subsp jejuni LMG 23218, a genome-scale metabolic model of Campylobacter jejuni subsp jejuni LMG 23218, version 2.01: 7 reactions and 9 genes.

reaction | equation | compartment | EC | gene rule | PMID
arabinose-5-phosphate isomerase | D-ribulose 5-phosphate(2-) <-> D-Arabinose 5-phosphate | cytosol | 5.3.1.13 | CJE102_RS05265 | -
altronate hydrolase | D-Altronate -> 2-Dehydro-3-deoxy-D-gluconate + H2O | cytosol | 4.2.1.7 | WP_002871641.1 or WP_002779462.1 | -
2-dehydro-3-deoxygluconokinase | 2-Dehydro-3-deoxy-D-gluconate + ATP -> 2-Dehydro-3-deoxy-D-gluconate 6-phosphate + ADP + H+ | cytosol | 2.7.1.178, 2.7.1.45 | CJE102_RS06550 | -
D ribose aldose ketose isomerase | D-ribose <-> D-ribulose | cytosol | - | CJE102_RS02570 | -
ATP:D-galacturonate 1-phosphotransferase | ATP + D-Galacturonate <-> ADP + D-Galacturonate 1-phosphate | cytosol | - | WP_002872118.1 | -
L-ribulose-5-phosphate 3-epimerase | L-Ribulose 5-phosphate <-> L-Xylulose 5-phosphate | cytosol | 5.1.3.22, 5.-.-.- | 889240.3.19_38.peg | -
xylose isomerase | aldehydo-D-xylose <-> D-xylulose | cytosol | 5.3.1.5 | WP_002855462.1 or CJE102_RS00880 | -

Subsystem: Pentose and glucuronate interconversions